De Novo Triacylglycerol Biosynthesis TG(18:1(11Z)/22:1(13Z)/22:6(4Z,7Z,10Z,13Z,16Z,19Z)) (SMP0066342, PW067352)

Organism: Mus musculus
Category: Metabolic

Description
A triglyceride (TG, triacylglycerol, TAG, or triacylglyceride) is an ester derived from glycerol and three fatty acids. Triglycerides are the main constituents of body fat in humans and other animals, as well as vegetable fat. They are also present in the blood to enable the bidirectional transference of adipose fat and blood glucose from the liver, and are a major component of human skin oils (Wikipedia). De novo biosynthesis of triglycerides is also known as the phosphatidic acid pathway, and it is mainly associated with the liver and adipose tissue. All membrane-localized enzymes are coloured dark green in the image. First, dihydroxyacetone phosphate (or glycerone phosphate) from glycolysis is used by the cytosolic enzyme glycerol-3-phosphate dehydrogenase [NAD(+)] to synthesize sn-glycerol 3-phosphate. Second, the mitochondrial outer membrane enzyme glycerol-3-phosphate acyltransferase esterifies an acyl-group to the sn-1 position of sn-glycerol 3-phosphate to form 1-acyl-sn-glycerol 3-phosphate (lysophosphatidic acid or LPA). The next three steps are localized to the endoplasmic reticulum membrane. The enzyme 1-acyl-sn-glycerol-3-phosphate acyltransferase converts LPA into phosphatidic acid (1,2-diacyl-sn-glycerol 3-phosphate) by esterifying an acyl-group to the sn-2 position of the glycerol backbone. Next, magnesium-dependent phosphatidate phosphatase catalyzes the conversion of phosphatidic acid into diacylglycerol. Last, the enzyme diacylglycerol O-acyltransferase synthesizes triacylglycerol from diacylglycerol and a fatty acyl-CoA.

Proteins
Diacylglycerol O-acyltransferase 1 (Dgat1, Q9Z2A7); Glycerol-3-phosphate acyltransferase 1, mitochondrial (Gpam, Q61586); Phosphatidate phosphatase LPIN1 (Lpin1, Q91ZP3); 1-acyl-sn-glycerol-3-phosphate acyltransferase beta (Agpat2, Q8K3K7); Glycerol-3-phosphate dehydrogenase [NAD(+)], cytoplasmic (Gpd1, P13707)

Metabolites
Coenzyme A; DG(18:1(11Z)/22:1(13Z)/0:0); Dihydroxyacetone phosphate; Docosahexaenoyl-CoA; Erucoyl-CoA; Glycerol 3-phosphate; Hydrogen Ion; LPA(18:1(11Z)/0:0); NAD; NADH; PA(18:1(11Z)/22:1(13Z)); Phosphate; TG(18:1(11Z)/22:1(13Z)/22:6(4Z,7Z,10Z,13Z,16Z,19Z)); Water; cis-Vaccenoyl-CoA

Reactions
1. NADH + Dihydroxyacetone phosphate + Hydrogen Ion => NAD + Glycerol 3-phosphate; catalyst: Glycerol-3-phosphate dehydrogenase [NAD(+)], cytoplasmic (Gpd1)
2. Glycerol 3-phosphate + cis-Vaccenoyl-CoA => Coenzyme A + LPA(18:1(11Z)/0:0); catalyst: Glycerol-3-phosphate acyltransferase 1, mitochondrial (Gpam)
3. Transport: LPA(18:1(11Z)/0:0) [Mitochondrial Outer Membrane] => LPA(18:1(11Z)/0:0) [Endoplasmic Reticulum Membrane]
4. LPA(18:1(11Z)/0:0) + Erucoyl-CoA => Coenzyme A + PA(18:1(11Z)/22:1(13Z)); catalyst: 1-acyl-sn-glycerol-3-phosphate acyltransferase beta (Agpat2)
5. Water + PA(18:1(11Z)/22:1(13Z)) => DG(18:1(11Z)/22:1(13Z)/0:0) + Phosphate; catalyst: Phosphatidate phosphatase LPIN1 (Lpin1)
6. Docosahexaenoyl-CoA + DG(18:1(11Z)/22:1(13Z)/0:0) => Coenzyme A + TG(18:1(11Z)/22:1(13Z)/22:6(4Z,7Z,10Z,13Z,16Z,19Z)); catalyst: Diacylglycerol O-acyltransferase 1 (Dgat1)

Linked pathways
Glycolysis via Dihydroxyacetone phosphate